# Cardiolipin Biosynthesis CL(8:0/i-13:0/22:0/25:0) (SMP0432725)

Organism: Mus musculus
Category: Metabolite Pathway / Metabolic

## Reactions among these elements
1. Dihydroxyacetone phosphate + NADH => Glycerol 3-phosphate + NAD; enzyme: Glycerol-3-phosphate dehydrogenase [NAD(+)], cytoplasmic (Gpd1)
2. Octanoyl-CoA + Glycerol 3-phosphate => Coenzyme A + LysoPA(8:0/0:0); enzyme: Glycerol-3-phosphate acyltransferase (Gpam)
3. LysoPA(8:0/0:0) + Isotridecanoyl-CoA => Coenzyme A + PA(8:0/i-13:0); enzyme: 1-Acyl-sn-glycerol-3-phosphate acyltransferase epsilon

## Proteins
Glycerol-3-phosphate dehydrogenase [NAD(+)], cytoplasmic (Gpd1, P13707); Glycerol-3-phosphate dehydrogenase [NAD(+)], cytoplasmic (Gpd1, Q5DTS5); 1-Acyl-sn-glycerol-3-phosphate acyltransferase epsilon (Agpat5, Q9D1E8); 1-acyl-sn-glycerol-3-phosphate acyltransferase epsilon (Agpat5, Q8CGN6); Phosphatidate cytidylyltransferase 2 (Cds2, Q99L43); Phosphatidate cytidylyltransferase 2 (Cds2, Q6NSU1); CDP-diacylglycerol--glycerol-3-phosphate 3-phosphatidyltransferase, mitochondrial (Pgs1, Q8BHF7); CDP-diacylglycerol--glycerol-3-phosphate 3-phosphatidyltransferase, mitochondrial (Pgs1, Q8R4R7); Phosphatidylglycerophosphatase and protein-tyrosine phosphatase 1 (Ptpmt1, Q66GT5); Phosphatidylglycerophosphatase and protein-tyrosine phosphatase 1 (Ptpmt1, Q9D622); Glycerol-3-phosphate acyltransferase; Cardiolipin synthase

## Genes in the diagram
Gpam, Crls1

## Metabolites
CDP-DG(22:0/25:0); Coenzyme A; Cytidine monophosphate; Cytidine triphosphate; Dihydroxyacetone phosphate; Glycerol 3-phosphate; Hydrogen Ion; Isotridecanoyl-CoA; LysoPA(8:0/0:0); NAD; NADH; Octanoyl-CoA; PA(8:0/i-13:0); PG(16:0/16:0); Phosphate; Pyrophosphate; Water

## Description
Cardiolipin (CL) is an important component of the inner mitochondrial membrane where it constitutes about 20% of the total lipid composition. It is essential for the optimal function of numerous enzymes that are involved in mitochondrial energy metabolism (Wikipedia). Cardiolipin biosynthesis occurs mainly in the mitochondria, but there also exists an alternative synthesis route for CDP-diacylglycerol that takes place in the endoplasmic reticulum. This second route may supplement this pathway. All membrane-localized enzymes are coloured dark green in the image. First, dihydroxyacetone phosphate (or glycerone phosphate) from glycolysis is used by the cytosolic enzyme glycerol-3-phosphate dehydrogenase [NAD(+)] to synthesize sn-glycerol 3-phosphate. Second, the mitochondrial outer membrane enzyme glycerol-3-phosphate acyltransferase esterifies an acyl-group to the sn-1 position of sn-glycerol 3-phosphate to form 1-acyl-sn-glycerol 3-phosphate (lysophosphatidic acid or LPA). Third, the enzyme 1-acyl-sn-glycerol-3-phosphate acyltransferase converts LPA into phosphatidic acid (PA or 1,2-diacyl-sn-glycerol 3-phosphate) by esterifying an acyl-group to the sn-2 position of the glycerol backbone. PA is then transferred to the inner mitochondrial membrane to continue cardiolipin synthesis. Fourth, magnesium-dependent phosphatidate cytidylyltransferase catalyzes the conversion of PA into CDP-diacylglycerol. Fifth, CDP-diacylglycerol--glycerol-3-phosphate 3-phosphatidyltransferase synthesizes phosphatidylglycerophosphate (PGP). Sixth, phosphatidylglycerophosphatase and protein-tyrosine phosphatase dephosphorylates PGP to form phosphatidylglycerol (PG). Last, cardiolipin synthase catalyzes the synthesis of cardiolipin by transferring a phosphatidyl group from a second CDP-diacylglycerol to PG. It requires a divalent metal cation cofactor.

## References
PMID 3027100, PMID 3755721, PMID 3015943, PMID 1721057, PMID 16682971, PMID 16141072